One subsystem of AGORA 1.03 Lactobacillus reuteri MM4-1A, a genome-scale metabolic model of Lactobacillus reuteri MM4-1A: 11 reactions and 4 genes.

reaction | equation | compartment | EC | gene rule | PMID
Maltodextrin glucosidase (dextrin) | Dextrin + 5 Water -> 6 D-glucose | cytosol | - | 548485.3.peg.258 | -
Maltose phosphorylase | Maltose + hydrogenphosphate <-> beta D-Glucose 1-phosphate + D-glucose | cytosol | - | 548485.3.peg.286 | -
alpha,alpha-Trehalose:orthophosphate beta-D-glucosyltransferase | hydrogenphosphate + Trehalose <-> beta D-Glucose 1-phosphate + D-glucose | cytosol | - | 548485.3.peg.286 | -
Isomaltose 6-alpha-D-glucanohydrolase | Water + Isomaltose, Brachiose -> 2 D-glucose | cytosol | - | 548485.3.peg.258 | -
Maltodextrin glucosidase (maltoheptaose) | Water + maltoheptaose -> D-glucose + Maltohexaose | cytosol | 3.2.1.20 | 548485.3.peg.258 | -
Maltodextrin glucosidase (maltohexaose) | Water + Maltohexaose -> D-glucose + maltopentaose | cytosol | 3.2.1.20 | 548485.3.peg.258 | -
Maltodextrin glucosidase (maltopentaose) | Water + maltopentaose -> D-glucose + Maltotetraose | cytosol | 3.2.1.20, 3.2.1.74 | 548485.3.peg.258 | -
Maltodextrin glucosidase (maltotetraose) | Water + Maltotetraose -> D-glucose + maltotriose | cytosol | - | 548485.3.peg.258 | -
Maltodextrin Glucosidase (Maltotriose) | Water + maltotriose -> D-glucose + Maltose | cytosol | 3.2.1.20 | 548485.3.peg.258 | -
Alpha-Glucosidase | Water + Maltose -> 2 D-glucose | cytosol | 3.2.1.20 | 548485.3.peg.1610 or 548485.3.peg.258 | -
maltose O-acetyltransferase | Acetyl-CoA + Maltose <-> Acetyl-maltose + Coenzyme A | cytosol | 2.3.1.79 | 548485.3.peg.659 | -

Subsystem: Starch and sucrose metabolism